One subsystem of SRR22360839_bin.14 (ParkinsonLab/Chicken_microbiome), a genome-scale metabolic model of an organism or community that the file does not name: 5 reactions and 2 genes.

- Neu5Ac <-> Pyruvate + N-Acetyl-D-mannosamine in the cytosol. N-Acetylneuraminate pyruvate-lyase (N-acetyl-D-mannosamine-forming) (EC 4.1.3.3), encoded by k141_69522_1503_2336.
- 5-acetamido-3,5-dideoxy-D-glycero-alpha-D-galacto-non-2-ulopyranosonate <-> Pyruvate + N-Acetyl-D-mannosamine in the cytosol. N-Acetylneuraminate pyruvate-lyase (N-acetyl-D-mannosamine-forming) (EC 4.1.3.3), encoded by k141_69522_1503_2336.
- 5-acetamido-3,5-dideoxy-D-glycero-beta-D-galacto-non-2-ulopyranosonate <-> Pyruvate + N-Acetyl-D-mannosamine in the cytosol. N-Acetylneuraminate pyruvate-lyase (N-acetyl-D-mannosamine-forming) (EC 4.1.3.3), encoded by k141_69522_1503_2336.
- N-Acetyl-D-glucosamine 6-phosphate <-> N-Acetylmannosamine 6-phosphate in the cytosol. N-Acetyl-D-glucosamine 6-phosphate 2-epimerase (EC 5.1.3.9), encoded by k141_69522_405_1043.
- N-Acyl-D-mannosamine 6-phosphate <-> N-Acyl-D-glucosamine 6-phosphate in the cytosol. N-Acyl-D-glucosamine 6-phosphate 2-epimerase (EC 5.1.3.9), encoded by k141_69522_405_1043.

Subsystem: N-acetylneuraminate and N-acetylmannosamine degradation I